85962.8 (emmamglass/Bacterial_Pathogens_GENRE_Database): Folate biosynthesis
Organism: Helicobacter pylori 26695
19 reactions and 15 genes.
The model file names no subsystems; reactions are grouped by the subsystem or pathway that their identifiers have in BiGG, VMH, KEGG or MetaCyc, so a group may be only a fragment of its pathway.
The model names genes by KEGG entries, such as hpy:HP0639. These are probably homologs, not this organism's own genes.

- 2-amino-4-oxo-4,7-dihydro-3H-pyrrolo[2,3-d]pyrimidine-5-carboxylate + ATP + NH3 => 7-Cyano-7-deazaguanine + H2O + ADP + Phosphate + H+ in the cytosol. 7-carboxy-7-carbaguanine:ammonia ligase (ADP-forming) (EC 6.3.4.20), encoded by hpy:HP0639.
- Base Q + 2 NADP <=> 7-Cyano-7-deazaguanine + 2 NADPH + 3 H+ in the cytosol. 7-Aminomethyl-7-Carbaguanine:Nadp+ Oxidoreductase (EC 1.7.1.13), encoded by hpy:HP1413.
- H2O + GTP => Formamidopyrimidine nucleoside triphosphate + H+ in the cytosol. Gtp 8,9-Hydrolase (EC 3.5.4.16), encoded by hpy:HP0928 or wsu:WS2117 or hpy:HP0959.
- H2O + Formamidopyrimidine nucleoside triphosphate <=> 2,5-Diaminopyrimidine nucleoside triphosphate + Formate + H+ in the cytosol. Formamidopyrimidine Nucleoside Triphosphate Amidohydrolase (EC 3.5.4.16), encoded by hpy:HP0928 or wsu:WS2117 or hpy:HP0959.
- 2,5-Diaminopyrimidine nucleoside triphosphate <=> 2,5-Diamino-6-(5'-triphosphoryl-3',4'-trihydroxy-2'-oxopentyl)- amino-4-oxopyrimidine in the cytosol. 2,5-Diaminopyrimidine Nucleoside Triphosphate Mutase (EC 3.5.4.16), encoded by hpy:HP0928 or wsu:WS2117 or hpy:HP0959.
- 2,5-Diamino-6-(5'-triphosphoryl-3',4'-trihydroxy-2'-oxopentyl)- amino-4-oxopyrimidine => H2O + 7,8-Dihydroneopterin 3'-triphosphate in the cytosol. 2-Amino-4-Hydroxy-6-(Erythro-1,2,3-Trihydroxypropyl) Dihydropteridine Triphosphate Hydrolase (EC 3.5.4.16), encoded by hpy:HP0928 or wsu:WS2117 or hpy:HP0959.
- 7,8-Dihydroneopterin 3'-triphosphate <=> Triphosphate + 6-Pyruvoyltetrahydropterin in the cytosol. 2-Amino-4-Hydroxy-6-(Erythro-1,2,3-Trihydroxypropyl) Dihydropteridine Triphosphate Lyase (EC 4.2.3.12), encoded by hpye:HPOKI154_00385 or hpy:HP0933.
- H2O + 7,8-Dihydroneopterin 3'-triphosphate <=> 2-amino-4-oxo-3,4,5,6,7,8-hexahydropteridine-6-carboxylate + Acetaldehyde + H+ + Triphosphate in the cytosol. 7,8-Dihydroneopterin 3'-Triphosphate Acetaldehyde-Lyase (6-Carboxy-5,6,7,8-Tetrahydropterin And Triphosphate-Forming) (EC 4.1.2.50), encoded by hpye:HPOKI154_00385 or hpy:HP0933.
- H2O + 7,8-Dihydroneopterin 3'-triphosphate => Dihydroneopterin phosphate + PPi + H+ in the cytosol. Dihydroneopterin triphosphate pyrophosphatase (EC 3.6.1.-, 3.6.1.67), encoded by rev:HUE57_15185.
- Dihydroneopterin <=> Glycolaldehyde + 6-hydroxymethyl dihydropterin in the cytosol. Dihydroneopterin Aldolase (EC 4.1.2.25), encoded by hpy:HP1510.
- 6-hydroxymethyl dihydropterin + ABEE <=> H2O + Dihydropteroate in the cytosol. 2-Amino-4-hydroxy-6-hydroxymethyl-7,8-dihydropteridine:4- (EC 2.5.1.15), encoded by hpy:HP1232.
- ATP + L-Glutamate + Dihydropteroate => Dihydrofolate + ADP + Phosphate + H+ in the cytosol. 7,8-dihydrofolate synthetase (EC 6.3.2.12, 6.3.2.17), encoded by hpy:HP1545.
- ATP + 6-hydroxymethyl dihydropterin <=> AMP + 2 H+ + 2-Amino-4-hydroxy-6-hydroxymethyl-7-8-dihydropteridinediphosphate in the cytosol. 2-amino-4-hydroxy-6-hydroxymethyldihydropteridine diphosphokinase (EC 2.7.6.3), encoded by hpy:HP1036.
- ABEE + 2-Amino-4-hydroxy-6-hydroxymethyl-7-8-dihydropteridinediphosphate => Dihydropteroate + PPi in the cytosol. (2-amino-4-hydroxy-7,8-dihydropteridin-6-yl)methyl-diphosphate:4-aminobenzoate 2-amino-4-hydroxydihydropteridine-6-methenyltransferase (EC 2.5.1.15), encoded by hpy:HP1232.
- H2O + GTP => 8-amino-2,12,12-trihydroxy-4,4a,5a,6,9,10,11,11a,12,12a-decahydro-[1,3,2]dioxaphosphinino[4',5':5,6]pyrano[3,2-g]pteridine 2-oxide + PPi + H+ in the cytosol. Molybdenum Cofactor Biosynthesis Protein 1 (EC 4.1.99.18), encoded by hpy:HP0768 or pfu:PF0090.
- L-Glutamine + Chorismate <=> ADC + L-Glutamate in the cytosol. Aminodeoxychorismate Synthase (EC 2.6.1.85), encoded by hpy:HP0293.
- ATP + L-Glutamate + Tetrahydrofolate <=> THF-L-glutamate + ADP + Phosphate + H+ in the cytosol. Folylpolyglutamate synthase (EC 6.3.2.17), encoded by hpy:HP1545.
- ATP + L-Glutamate <=> ADP + Phosphate + THF-L-glutamate in the cytosol. Tetrahydrofolyl-[Glu](n):L-glutamate gamma-ligase (ADP-forming) (EC 6.3.2.17), encoded by hpy:HP1545.
- ADC => Pyruvate + H+ + ABEE in the cytosol. Aminodeoxychorismate Lyase (EC 4.1.3.38), encoded by hpy:HP0293.

Genes: hpy:HP0639, hpye:HPOKI154_00385, hpy:HP0933, hpy:HP1232, hpy:HP0928, wsu:WS2117, hpy:HP0959, hpy:HP1545, hpy:HP1413, hpy:HP1510, hpy:HP0768, pfu:PF0090, hpy:HP1036, rev:HUE57_15185, hpy:HP0293